Cardiolipin Biosynthesis CL(8:0/18:2(9Z,11Z)/21:0/22:0) (SMP0241863)

Organism: Homo sapiens
Category: Metabolite Pathway / Metabolic

Description
Cardiolipin (CL) is an important component of the inner mitochondrial membrane where it constitutes about 20% of the total lipid composition. It is essential for the optimal function of numerous enzymes that are involved in mitochondrial energy metabolism (Wikipedia). Cardiolipin biosynthesis occurs mainly in the mitochondria, but there also exists an alternative synthesis route for CDP-diacylglycerol that takes place in the endoplasmic reticulum. This second route may supplement this pathway. All membrane-localized enzymes are coloured dark green in the image. First, dihydroxyacetone phosphate (or glycerone phosphate) from glycolysis is used by the cytosolic enzyme glycerol-3-phosphate dehydrogenase [NAD(+)] to synthesize sn-glycerol 3-phosphate. Second, the mitochondrial outer membrane enzyme glycerol-3-phosphate acyltransferase esterifies an acyl-group to the sn-1 position of sn-glycerol 3-phosphate to form 1-acyl-sn-glycerol 3-phosphate (lysophosphatidic acid or LPA). Third, the enzyme 1-acyl-sn-glycerol-3-phosphate acyltransferase converts LPA into phosphatidic acid (PA or 1,2-diacyl-sn-glycerol 3-phosphate) by esterifying an acyl-group to the sn-2 position of the glycerol backbone. PA is then transferred to the inner mitochondrial membrane to continue cardiolipin synthesis. Fourth, magnesium-dependent phosphatidate cytidylyltransferase catalyzes the conversion of PA into CDP-diacylglycerol. Fifth, CDP-diacylglycerol--glycerol-3-phosphate 3-phosphatidyltransferase synthesizes phosphatidylglycerophosphate (PGP). Sixth, phosphatidylglycerophosphatase and protein-tyrosine phosphatase dephosphorylates PGP to form phosphatidylglycerol (PG). Last, cardiolipin synthase catalyzes the synthesis of cardiolipin by transferring a phosphatidyl group from a second CDP-diacylglycerol to PG. It requires a divalent metal cation cofactor.

Reactions among these elements
1. Dihydroxyacetone phosphate + NADH => Glycerol 3-phosphate + NAD; catalysed by Glycerol-3-phosphate dehydrogenase [NAD(+)], cytoplasmic (GPD1)
2. Octanoyl-CoA + Glycerol 3-phosphate => Coenzyme A + LysoPA(8:0/0:0); catalysed by Glycerol-3-phosphate acyltransferase (GPAM)

Proteins
Glycerol-3-phosphate dehydrogenase [NAD(+)], cytoplasmic (GPD1, P21695); 1-Acyl-sn-glycerol-3-phosphate acyltransferase epsilon (AGPAT5, Q9NUQ2); Phosphatidate cytidylyltransferase 2 (CDS2, O95674); CDP-diacylglycerol--glycerol-3-phosphate 3-phosphatidyltransferase, mitochondrial (PGS1, Q32NB8); Phosphatidylglycerophosphatase and protein-tyrosine phosphatase 1 (PTPMT1, Q8WUK0); Cardiolipin synthase (CRLS1, Q9UJA2); Glycerol-3-phosphate acyltransferase

Genes in the diagram
GPAM

Metabolites
(9Z,11Z)-Octadecadienoyl-CoA; Coenzyme A; Cytidine monophosphate; Cytidine triphosphate; Dihydroxyacetone phosphate; Glycerol 3-phosphate; Hydrogen Ion; LysoPA(8:0/0:0); NAD; NADH; Octanoyl-CoA; PG(16:0/16:0); Phosphate; Pyrophosphate; Water

References
PMID 16678169, PMID 21173190, PMID 22409430, PMID 18238778, PMID 24549054, PMID 7772607, PMID 14702039, PMID 17974005